One subsystem of Acinetobacter_sp._ADP1_SEED_model (yw595/SEED), a genome-scale metabolic model of Acinetobacter baylyi ADP1: 8 reactions and 7 genes.

1. glycine oxidase, EC 1.4.3.19
   Glycine -> 3 H+ + Iminoglycine  (cytosol)
   Genes: peg.922

2. 4-amino-5-hydroxymethyl-2-methylpyrimidine synthetase
   H2O + AIR <-> 0.5 O2 + Phosphate + 2 H+ + Glycolaldehyde + Toxopyrimidine  (cytosol)
   Genes: peg.617

3. ATP:4-amino-5-hydroxymethyl-2-methylpyrimidine 5-phosphotransferase, EC 2.7.1.49
   ATP + Toxopyrimidine <-> ADP + 4-Amino-5-phosphomethyl-2-methylpyrimidine  (cytosol)
   Genes: peg.844

4. ATP:4-amino-2-methyl-5-phosphomethylpyrimidine phosphotransferase, EC 2.7.4.7
   ATP + 4-Amino-5-phosphomethyl-2-methylpyrimidine <-> ADP + 4-Amino-2-methyl-5-diphosphomethylpyrimidine  (cytosol)
   Genes: peg.844

5. 2-Methyl-4-amino-5-hydroxymethylpyrimidine-diphosphate:4-methyl-5-, EC 2.5.1.3
   H+ + 4-Methyl-5--2-phosphoethyl-thiazole + 4-Amino-2-methyl-5-diphosphomethylpyrimidine <-> PPi + Thiamine phosphate  (cytosol)
   Genes: peg.163

6. ATP:thiamin-phosphate phosphotransferase, EC 2.7.4.16
   ATP + Thiamine phosphate <-> ADP + TPP  (cytosol)
   Genes: peg.3229

7. Thiamin hydrolase, EC 3.5.99.2
   H2O + Thiamin <-> H+ + Toxopyrimidine + 4-Methyl-5--2-hydroxyethyl-thiazole  (cytosol)
   Genes: peg.3119

8. ATP:4-methyl-5-(2-hydroxyethyl)-thiazole 2-phosphotransferase, EC 2.7.1.50
   ATP + 4-Methyl-5--2-hydroxyethyl-thiazole <-> ADP + 4-Methyl-5--2-phosphoethyl-thiazole  (cytosol)
   Genes: peg.1918

Subsystem: Thiamin biosynthesis